Organism: Homo sapiens
Category: Metabolic

## Description
A triglyceride (TG, triacylglycerol, TAG, or triacylglyceride) is an ester derived from glycerol and three fatty acids. Triglycerides are the main constituents of body fat in humans and other animals, as well as vegetable fat. They are also present in the blood to enable the bidirectional transference of adipose fat and blood glucose from the liver, and are a major component of human skin oils. (Wikipedia) De novo biosynthesis of triglycerides is also known as the phosphatidic acid pathway, and it is mainly associated with the liver and adipose tissue. All membrane-localized enzymes are coloured dark green in the image. First, dihydroxyacetone phosphate (or glycerone phosphate) from glycolysis is used by the cytosolic enzyme glycerol-3-phosphate dehydrogenase [NAD(+)] to synthesize sn-glycerol 3-phosphate. Second, the mitochondrial outer membrane enzyme glycerol-3-phosphate acyltransferase esterifies an acyl-group to the sn-1 position of sn-glycerol 3-phosphate to form 1-acyl-sn-glycerol 3-phosphate (lysophosphatidic acid or LPA). The next three steps are localized to the endoplasmic reticulum membrane. The enzyme 1-acyl-sn-glycerol-3-phosphate acyltransferase converts LPA into phosphatidic acid (1,2-diacyl-sn-glycerol 3-phosphate) by esterifying an acyl-group to the sn-2 position of the glycerol backbone. Next, magnesium-dependent phosphatidate phosphatase catalyzes the conversion of phosphatidic acid into diacylglycerol. Last, the enzyme diacylglycerol O-acyltransferase synthesizes triacylglycerol from diacylglycerol and a fatty acyl-CoA.

## Reactions
1. NADH + Dihydroxyacetone phosphate + Hydrogen Ion => NAD + Glycerol 3-phosphate; catalysed by Glycerol-3-phosphate dehydrogenase [NAD(+)], cytoplasmic (GPD1)
2. Glycerol 3-phosphate + Erucoyl-CoA => Coenzyme A + LPA(22:1(13Z)/0:0); catalysed by Glycerol-3-phosphate acyltransferase 1, mitochondrial (GPAM)
3. LPA(22:1(13Z)/0:0) + Eicosatetraenoyl-CoA => Coenzyme A + PA(22:1(13Z)/20:4(8Z,11Z,14Z,17Z)); catalysed by 1-acyl-sn-glycerol-3-phosphate acyltransferase alpha (AGPAT1)
4. PA(22:1(13Z)/20:4(8Z,11Z,14Z,17Z)) + Water => DG(22:1(13Z)/20:4(8Z,11Z,14Z,17Z)/0:0) + Phosphate; catalysed by Phosphatidate phosphatase LPIN1 (LPIN1)
5. DG(22:1(13Z)/20:4(8Z,11Z,14Z,17Z)/0:0) + alpha-Linolenoyl-CoA => Coenzyme A + TG(22:1(13Z)/20:4(8Z,11Z,14Z,17Z)/18:3(9Z,12Z,15Z)); catalysed by Diacylglycerol O-acyltransferase 1 (DGAT1)

## Linked pathways
Glycolysis via Dihydroxyacetone phosphate

## Proteins
Glycerol-3-phosphate acyltransferase 1, mitochondrial (GPAM, Q9HCL2); Glycerol-3-phosphate dehydrogenase [NAD(+)], cytoplasmic (GPD1, P21695); 1-acyl-sn-glycerol-3-phosphate acyltransferase alpha (AGPAT1, Q99943); Diacylglycerol O-acyltransferase 1 (DGAT1, O75907); Phosphatidate phosphatase LPIN1 (LPIN1, Q14693)

## Metabolites
Coenzyme A; DG(22:1(13Z)/20:4(8Z,11Z,14Z,17Z)/0:0); Dihydroxyacetone phosphate; Eicosatetraenoyl-CoA; Erucoyl-CoA; Glycerol 3-phosphate; Hydrogen Ion; LPA(22:1(13Z)/0:0); NAD; NADH; PA(22:1(13Z)/20:4(8Z,11Z,14Z,17Z)); Phosphate; TG(22:1(13Z)/20:4(8Z,11Z,14Z,17Z)/18:3(9Z,12Z,15Z)); Water; alpha-Linolenoyl-CoA

## References
PMID 18238778, PMID 21873652, PMID 16214399, PMID 8944226, PMID 24549054, PMID 7772607, PMID 14702039, PMID 17974005

Pathway: De Novo Triacylglycerol Biosynthesis TG(22:1(13Z)/20:4(8Z,11Z,14Z,17Z)/18:3(9Z,12Z,15Z)) (SMP0023729, PW024604)